Cardiolipin Biosynthesis CL(i-12:0/15:0/17:0/18:2(9Z,11Z)) (SMP0311483)

Organism: Mus musculus
Category: Metabolite Pathway / Metabolic

Description
Cardiolipin (CL) is an important component of the inner mitochondrial membrane where it constitutes about 20% of the total lipid composition. It is essential for the optimal function of numerous enzymes that are involved in mitochondrial energy metabolism (Wikipedia). Cardiolipin biosynthesis occurs mainly in the mitochondria, but there also exists an alternative synthesis route for CDP-diacylglycerol that takes place in the endoplasmic reticulum. This second route may supplement this pathway. All membrane-localized enzymes are coloured dark green in the image. First, dihydroxyacetone phosphate (or glycerone phosphate) from glycolysis is used by the cytosolic enzyme glycerol-3-phosphate dehydrogenase [NAD(+)] to synthesize sn-glycerol 3-phosphate. Second, the mitochondrial outer membrane enzyme glycerol-3-phosphate acyltransferase esterifies an acyl-group to the sn-1 position of sn-glycerol 3-phosphate to form 1-acyl-sn-glycerol 3-phosphate (lysophosphatidic acid or LPA). Third, the enzyme 1-acyl-sn-glycerol-3-phosphate acyltransferase converts LPA into phosphatidic acid (PA or 1,2-diacyl-sn-glycerol 3-phosphate) by esterifying an acyl-group to the sn-2 position of the glycerol backbone. PA is then transferred to the inner mitochondrial membrane to continue cardiolipin synthesis. Fourth, magnesium-dependent phosphatidate cytidylyltransferase catalyzes the conversion of PA into CDP-diacylglycerol. Fifth, CDP-diacylglycerol--glycerol-3-phosphate 3-phosphatidyltransferase synthesizes phosphatidylglycerophosphate (PGP). Sixth, phosphatidylglycerophosphatase and protein-tyrosine phosphatase dephosphorylates PGP to form phosphatidylglycerol (PG). Last, cardiolipin synthase catalyzes the synthesis of cardiolipin by transferring a phosphatidyl group from a second CDP-diacylglycerol to PG. It requires a divalent metal cation cofactor.

References
PMID 3027100, PMID 3755721, PMID 3015943, PMID 1721057, PMID 16682971, PMID 16141072